Metabolic pathways - Burkholderia gladioli BSR3 (part 1 of 6)
KEGG pathway bgd01100
Organism: Burkholderia gladioli BSR3 (Prokaryotes > Bacteria > Betaproteobacteria > Burkholderia)
The steps and any description are KEGG's general ones. This genome's genes are matched to them by orthology.
Only part of this genome's gene assignments is listed here.
Class: Pathway map

beta-Oxidation (module M00087, complete in this genome)
1) Palmitoyl-CoA <=> trans-Hexadec-2-enoyl-CoA. Palmitoyl-CoA + FAD <=> trans-Hexadec-2-enoyl-CoA + FADH2 (R01279, EC 1.3.8.7). Catalysed by acyl-CoA dehydrogenase: bgla_2g22060.
2) trans-Hexadec-2-enoyl-CoA <=> (S)-3-Hydroxyhexadecanoyl-CoA. (S)-3-Hydroxyhexadecanoyl-CoA <=> trans-Hexadec-2-enoyl-CoA + H2O (R04738, EC 4.2.1.17). Catalysed by enoyl-CoA hydratase: bgla_1g04850, bgla_2g20890.
3) (S)-3-Hydroxyhexadecanoyl-CoA <=> 3-Oxopalmitoyl-CoA. (S)-3-Hydroxyhexadecanoyl-CoA + NAD+ <=> 3-Oxopalmitoyl-CoA + NADH + H+ (R04737, EC 1.1.1.35). Catalysed by 3-hydroxyacyl-CoA dehydrogenase: bgla_1g23730.
4) 3-Oxopalmitoyl-CoA <=> Tetradecanoyl-CoA + Acetyl-CoA. Reaction R03991.
5) Tetradecanoyl-CoA <=> trans-Tetradec-2-enoyl-CoA. Tetradecanoyl-CoA + FAD <=> trans-Tetradec-2-enoyl-CoA + FADH2 (R03990, EC 1.3.8.7). Catalysed by acyl-CoA dehydrogenase: bgla_2g22060.
6) trans-Tetradec-2-enoyl-CoA <=> (S)-3-Hydroxytetradecanoyl-CoA. (S)-3-Hydroxytetradecanoyl-CoA <=> trans-Tetradec-2-enoyl-CoA + H2O (R04740, EC 4.2.1.17). Catalysed by enoyl-CoA hydratase: bgla_1g04850, bgla_2g20890.
7) (S)-3-Hydroxytetradecanoyl-CoA <=> 3-Oxotetradecanoyl-CoA. (S)-3-Hydroxytetradecanoyl-CoA + NAD+ <=> 3-Oxotetradecanoyl-CoA + NADH (R04739, EC 1.1.1.35). Catalysed by 3-hydroxyacyl-CoA dehydrogenase: bgla_1g23730.
8) 3-Oxotetradecanoyl-CoA <=> Lauroyl-CoA + Acetyl-CoA. Reaction R03858.
9) Lauroyl-CoA <=> 2-trans-Dodecenoyl-CoA. Lauroyl-CoA + FAD <=> 2-trans-Dodecenoyl-CoA + FADH2 (R03857, EC 1.3.8.7). Catalysed by acyl-CoA dehydrogenase: bgla_2g22060.
10) 2-trans-Dodecenoyl-CoA <=> (S)-3-Hydroxydodecanoyl-CoA. (S)-3-Hydroxydodecanoyl-CoA <=> 2-trans-Dodecenoyl-CoA + H2O (R04170, EC 4.2.1.17). Catalysed by enoyl-CoA hydratase: bgla_1g04850, bgla_2g20890.
11) (S)-3-Hydroxydodecanoyl-CoA <=> 3-Oxododecanoyl-CoA. (S)-3-Hydroxydodecanoyl-CoA + NAD+ <=> 3-Oxododecanoyl-CoA + NADH + H+ (R04741, EC 1.1.1.35). Catalysed by 3-hydroxyacyl-CoA dehydrogenase: bgla_1g23730.
12) 3-Oxododecanoyl-CoA <=> Decanoyl-CoA + Acetyl-CoA. Reaction R04742.
13) Decanoyl-CoA <=> trans-Dec-2-enoyl-CoA. Decanoyl-CoA + FAD <=> trans-Dec-2-enoyl-CoA + FADH2 (R04754, EC 1.3.8.7). Catalysed by acyl-CoA dehydrogenase: bgla_2g22060.
14) trans-Dec-2-enoyl-CoA <=> (S)-Hydroxydecanoyl-CoA. (S)-Hydroxydecanoyl-CoA <=> trans-Dec-2-enoyl-CoA + H2O (R04744, EC 4.2.1.17). Catalysed by enoyl-CoA hydratase: bgla_1g04850, bgla_2g20890.
15) (S)-Hydroxydecanoyl-CoA <=> 3-Oxodecanoyl-CoA. (S)-Hydroxydecanoyl-CoA + NAD+ <=> 3-Oxodecanoyl-CoA + NADH + H+ (R04743, EC 1.1.1.35). Catalysed by 3-hydroxyacyl-CoA dehydrogenase: bgla_1g23730.
16) 3-Oxodecanoyl-CoA <=> Octanoyl-CoA + Acetyl-CoA. Reaction R03778.
17) Octanoyl-CoA <=> trans-Oct-2-enoyl-CoA. Octanoyl-CoA + FAD <=> trans-Oct-2-enoyl-CoA + FADH2 (R03777, EC 1.3.8.7). Catalysed by acyl-CoA dehydrogenase: bgla_2g22060.
18) trans-Oct-2-enoyl-CoA <=> (S)-3-Hydroxyoctanoyl-CoA. (S)-3-Hydroxyoctanoyl-CoA <=> trans-Oct-2-enoyl-CoA + H2O (R04746, EC 4.2.1.17). Catalysed by enoyl-CoA hydratase: bgla_1g04850, bgla_2g20890.
19) (S)-3-Hydroxyoctanoyl-CoA <=> 3-Oxooctanoyl-CoA. (S)-3-Hydroxyoctanoyl-CoA + NAD+ <=> 3-Oxooctanoyl-CoA + NADH + H+ (R04745, EC 1.1.1.35). Catalysed by 3-hydroxyacyl-CoA dehydrogenase: bgla_1g23730.
20) 3-Oxooctanoyl-CoA <=> Hexanoyl-CoA + Acetyl-CoA. Reaction R04747.
21) Hexanoyl-CoA <=> trans-Hex-2-enoyl-CoA. Hexanoyl-CoA + FAD <=> trans-Hex-2-enoyl-CoA + FADH2 (R04751, EC 1.3.8.7). Catalysed by acyl-CoA dehydrogenase: bgla_2g22060.
22) trans-Hex-2-enoyl-CoA <=> (S)-Hydroxyhexanoyl-CoA. (S)-Hydroxyhexanoyl-CoA <=> trans-Hex-2-enoyl-CoA + H2O (R04749, EC 4.2.1.17). Catalysed by enoyl-CoA hydratase: bgla_1g04850, bgla_2g20890.
23) (S)-Hydroxyhexanoyl-CoA <=> 3-Oxohexanoyl-CoA. (S)-Hydroxyhexanoyl-CoA + NAD+ <=> 3-Oxohexanoyl-CoA + NADH + H+ (R04748, EC 1.1.1.35). Catalysed by 3-hydroxyacyl-CoA dehydrogenase: bgla_1g23730.
24) 3-Oxohexanoyl-CoA <=> Butanoyl-CoA + Acetyl-CoA. Acetyl-CoA + Butanoyl-CoA <=> CoA + 3-Oxohexanoyl-CoA (R01177, EC 2.3.1.9). Catalysed by acetyl-CoA C-acetyltransferase: bgla_1g20100, bgla_1g22610, bgla_1g22670, bgla_1g23710, bgla_1g36190, bgla_1g36950.
25) Butanoyl-CoA <=> Crotonoyl-CoA. Butanoyl-CoA + FAD <=> FADH2 + Crotonoyl-CoA (R01175, EC 1.3.8.7). Catalysed by acyl-CoA dehydrogenase: bgla_2g22060.
26) Crotonoyl-CoA <=> (S)-3-Hydroxybutanoyl-CoA. (S)-3-Hydroxybutanoyl-CoA <=> Crotonoyl-CoA + H2O (R03026, EC 4.2.1.17). Catalysed by enoyl-CoA hydratase: bgla_1g04850, bgla_2g20890.
27) (S)-3-Hydroxybutanoyl-CoA <=> Acetoacetyl-CoA. (S)-3-Hydroxybutanoyl-CoA + NAD+ <=> Acetoacetyl-CoA + NADH + H+ (R01975, EC 1.1.1.35). Catalysed by 3-hydroxyacyl-CoA dehydrogenase: bgla_1g23730.
28) Acetoacetyl-CoA <=> Acetyl-CoA. 2 Acetyl-CoA <=> CoA + Acetoacetyl-CoA (R00238, EC 2.3.1.9). Catalysed by acetyl-CoA C-acetyltransferase: bgla_1g20100, bgla_1g22610, bgla_1g22670, bgla_1g23710, bgla_1g36190, bgla_1g36950.

Citrate cycle (TCA cycle, Krebs cycle) (module M00009, complete in this genome)
1) Acetyl-CoA + Oxaloacetate <=> Citrate. Citrate + CoA <=> Acetyl-CoA + H2O + Oxaloacetate (R00351, EC 2.3.3.1, 2.3.3.5). Catalysed by citrate synthase: bgla_1g14960, bgla_1g32410, bgla_2g18260; 2-methylcitrate synthase: bgla_2g28770.
2) Citrate <=> Isocitrate. Citrate <=> cis-Aconitate + H2O (R01325, EC 4.2.1.3). Catalysed by aconitate hydratase: bgla_2g18370, bgla_2g24090; aconitate hydratase 2 / 2-methylisocitrate dehydratase: bgla_1g19470. Then: Isocitrate <=> cis-Aconitate + H2O (R01900, EC 4.2.1.3). Catalysed by aconitate hydratase: bgla_2g18370, bgla_2g24090; aconitate hydratase 2 / 2-methylisocitrate dehydratase: bgla_1g19470. Alternatively: Citrate <=> Isocitrate (R01324, EC 4.2.1.3). Catalysed by aconitate hydratase: bgla_2g18370, bgla_2g24090; aconitate hydratase 2 / 2-methylisocitrate dehydratase: bgla_1g19470.
3) Isocitrate <=> 2-Oxoglutarate. Isocitrate + NADP+ <=> Oxalosuccinate + NADPH + H+ (R01899, EC 1.1.1.42). Catalysed by isocitrate dehydrogenase: bgla_1g32290, bgla_1g32300. Then: Oxalosuccinate <=> 2-Oxoglutarate + CO2 (R00268, EC 1.1.1.42). Catalysed by isocitrate dehydrogenase: bgla_1g32290, bgla_1g32300. Alternatively: Isocitrate + NADP+ <=> 2-Oxoglutarate + CO2 + NADPH + H+ (R00267, EC 1.1.1.42). Catalysed by isocitrate dehydrogenase: bgla_1g32290, bgla_1g32300.
4) 2-Oxoglutarate + Enzyme N6-(lipoyl)lysine => [Dihydrolipoyllysine-residue succinyltransferase] S-succinyldihydrolipoyllysine. 2-Oxoglutarate + Thiamin diphosphate <=> 3-Carboxy-1-hydroxypropyl-ThPP + CO2 (R00621, EC 1.2.4.2). Catalysed by 2-oxoglutarate dehydrogenase E1 component: bgla_1g18060, bgla_2g07980. Then: 3-Carboxy-1-hydroxypropyl-ThPP + Enzyme N6-(lipoyl)lysine <=> [Dihydrolipoyllysine-residue succinyltransferase] S-succinyldihydrolipoyllysine + Thiamin diphosphate (R03316, EC 1.2.4.2). Catalysed by 2-oxoglutarate dehydrogenase E1 component: bgla_1g18060, bgla_2g07980. Alternatively: 2-Oxoglutarate + Enzyme N6-(lipoyl)lysine <=> [Dihydrolipoyllysine-residue succinyltransferase] S-succinyldihydrolipoyllysine + CO2 (R01700, EC 1.2.4.2). Catalysed by 2-oxoglutarate dehydrogenase E1 component: bgla_1g18060, bgla_2g07980.
5) [Dihydrolipoyllysine-residue succinyltransferase] S-succinyldihydrolipoyllysine => Succinyl-CoA + Enzyme N6-(dihydrolipoyl)lysine. Succinyl-CoA + Enzyme N6-(dihydrolipoyl)lysine <=> CoA + [Dihydrolipoyllysine-residue succinyltransferase] S-succinyldihydrolipoyllysine (R02570, EC 2.3.1.61). Catalysed by 2-oxoglutarate dehydrogenase E2 component (dihydrolipoamide succinyltransferase): bgla_1g18070.
6) Enzyme N6-(dihydrolipoyl)lysine <=> Enzyme N6-(lipoyl)lysine. Enzyme N6-(dihydrolipoyl)lysine + NAD+ <=> Enzyme N6-(lipoyl)lysine + NADH + H+ (R07618, EC 1.8.1.4). Catalysed by dihydrolipoyl dehydrogenase: bgla_1g18080, bgla_1g28040, bgla_2g03070.
7) Succinyl-CoA <=> Succinate. ATP + Succinate + CoA <=> ADP + Orthophosphate + Succinyl-CoA (R00405, EC 6.2.1.5). Catalysed by succinyl-CoA synthetase alpha subunit: bgla_1g33390; succinyl-CoA synthetase beta subunit: bgla_1g33400. Alternatively: Succinyl-CoA + Acetate <=> Acetyl-CoA + Succinate (R10343, EC 2.8.3.18). Catalysed by succinyl-CoA:acetate CoA-transferase: bgla_2g16750.
8) Succinate <=> Fumarate. Quinone + Succinate <=> Hydroquinone + Fumarate (R02164, EC 1.3.5.1). Catalysed by succinate dehydrogenase flavoprotein subunit: bgla_2g18290; succinate dehydrogenase iron-sulfur subunit: bgla_2g18280, bgla_2g20220; succinate dehydrogenase cytochrome b subunit: bgla_2g18310; succinate dehydrogenase membrane anchor subunit: bgla_2g18300.
9) Fumarate <=> (S)-Malate. (S)-Malate <=> Fumarate + H2O (R01082, EC 4.2.1.2). Catalysed by fumarate hydratase, class I: bgla_1g28710; fumarate hydratase subunit alpha: bgla_1g26260; fumarate hydratase subunit beta: bgla_1g26250; fumarate hydratase, class II: bgla_1g10100.
10) (S)-Malate <=> Oxaloacetate. (S)-Malate + NAD+ <=> Oxaloacetate + NADH + H+ (R00342, EC 1.1.1.37). Catalysed by malate dehydrogenase: bgla_2g18330, bgla_2g27630.

Leucine degradation, leucine => acetoacetate + acetyl-CoA (module M00036, complete in this genome)
1) L-Leucine <=> 4-Methyl-2-oxopentanoate. L-Leucine + 2-Oxoglutarate <=> 4-Methyl-2-oxopentanoate + L-Glutamate (R01090, EC 2.6.1.42). Catalysed by branched-chain amino acid aminotransferase: bgla_2g03140, bgla_2g04840.
2) 4-Methyl-2-oxopentanoate + Enzyme N6-(lipoyl)lysine => [Dihydrolipoyllysine-residue (2-methylpropanoyl)transferase] S-(3-methylbutanoyl)dihydrolipoyllysine. 4-Methyl-2-oxopentanoate + Thiamin diphosphate <=> 3-Methyl-1-hydroxybutyl-ThPP + CO2 (R07601, EC 1.2.4.4). Catalysed by 2-oxoisovalerate dehydrogenase E1 component subunit alpha: bgla_2g03040; 2-oxoisovalerate dehydrogenase E1 component subunit beta: bgla_2g03050. Then: 3-Methyl-1-hydroxybutyl-ThPP + Enzyme N6-(lipoyl)lysine <=> [Dihydrolipoyllysine-residue (2-methylpropanoyl)transferase] S-(3-methylbutanoyl)dihydrolipoyllysine + Thiamin diphosphate (R07602, EC 1.2.4.4). Catalysed by 2-oxoisovalerate dehydrogenase E1 component subunit alpha: bgla_2g03040; 2-oxoisovalerate dehydrogenase E1 component subunit beta: bgla_2g03050.
3) [Dihydrolipoyllysine-residue (2-methylpropanoyl)transferase] S-(3-methylbutanoyl)dihydrolipoyllysine <=> 3-Methylbutanoyl-CoA + Enzyme N6-(dihydrolipoyl)lysine. 3-Methylbutanoyl-CoA + Enzyme N6-(dihydrolipoyl)lysine <=> CoA + [Dihydrolipoyllysine-residue (2-methylpropanoyl)transferase] S-(3-methylbutanoyl)dihydrolipoyllysine (R04097, EC 2.3.1.168). Catalysed by 2-oxoisovalerate dehydrogenase E2 component (dihydrolipoyl transacylase): bgla_2g03060.
4) Enzyme N6-(dihydrolipoyl)lysine <=> Enzyme N6-(lipoyl)lysine. Reaction R07618 (bgla_1g18080, bgla_1g28040, bgla_2g03070), as in step 6 of module M00009.
5) From the product of step 3: 3-Methylbutanoyl-CoA <=> 3-Methylcrotonyl-CoA. 3-Methylbutanoyl-CoA + FAD <=> 3-Methylcrotonyl-CoA + FADH2 (R04095, EC 1.3.8.7). Catalysed by acyl-CoA dehydrogenase: bgla_2g22060.
6) 3-Methylcrotonyl-CoA <=> 3-Methylglutaconyl-CoA. ATP + 3-Methylcrotonyl-CoA + HCO3- <=> ADP + Orthophosphate + 3-Methylglutaconyl-CoA (R04138, EC 6.4.1.4). Catalysed by 3-methylcrotonyl-CoA carboxylase alpha subunit: bgla_2g15420.
7) 3-Methylglutaconyl-CoA <=> (S)-3-Hydroxy-3-methylglutaryl-CoA. (S)-3-Hydroxy-3-methylglutaryl-CoA <=> 3-Methylglutaconyl-CoA + H2O (R02085, EC 4.2.1.18). Catalysed by methylglutaconyl-CoA hydratase: bgla_2g15410.
8) (S)-3-Hydroxy-3-methylglutaryl-CoA <=> Acetoacetate. (S)-3-Hydroxy-3-methylglutaryl-CoA <=> Acetyl-CoA + Acetoacetate (R01360, EC 4.1.3.4). Catalysed by hydroxymethylglutaryl-CoA lyase: bgla_1g12540, bgla_2g11150.

Methylcitrate cycle (module M00982, complete in this genome)
1) Oxaloacetate + Propanoyl-CoA <=> 2-Methylcitrate. 2-Methylcitrate + CoA <=> Propanoyl-CoA + Oxaloacetate + H2O (R00931, EC 2.3.3.5). Catalysed by 2-methylcitrate synthase: bgla_2g28770.
2) 2-Methylcitrate <=> 2-Methyl-trans-aconitate. 2-Methylcitrate <=> 2-Methyl-trans-aconitate + H2O (R11263, EC 4.2.1.117). Catalysed by 2-methylcitrate dehydratase (2-methyl-trans-aconitate forming): bgla_2g28760.
3) 2-Methyl-trans-aconitate <=> (Z)-But-2-ene-1,2,3-tricarboxylate (R11264, EC 5.3.3.-). Catalysed by 2-methylaconitate isomerase: bgla_2g28750.
- Alternative to steps 2-3: 2-Methylcitrate <=> (Z)-But-2-ene-1,2,3-tricarboxylate. 2-Methylcitrate <=> (Z)-But-2-ene-1,2,3-tricarboxylate + H2O (R04424, EC 4.2.1.79). Catalysed by 2-methylcitrate dehydratase: bgla_2g02660, bgla_2g18360.
4) (Z)-But-2-ene-1,2,3-tricarboxylate <=> (2S,3R)-3-Hydroxybutane-1,2,3-tricarboxylate. (2S,3R)-3-Hydroxybutane-1,2,3-tricarboxylate <=> (Z)-But-2-ene-1,2,3-tricarboxylate + H2O (R04425, EC 4.2.1.99). Catalysed by aconitate hydratase 2 / 2-methylisocitrate dehydratase: bgla_1g19470.
5) (2S,3R)-3-Hydroxybutane-1,2,3-tricarboxylate <=> Succinate. (2S,3R)-3-Hydroxybutane-1,2,3-tricarboxylate <=> Pyruvate + Succinate (R00409, EC 4.1.3.30). Catalysed by isocitrate/methylisocitrate lyase: bgla_1g25970; methylisocitrate lyase: bgla_2g28780.
6) Succinate <=> Fumarate. Reaction R02164 (bgla_2g18290, bgla_2g18280, bgla_2g20220, bgla_2g18310, bgla_2g18300), as in step 8 of module M00009.
7) Fumarate <=> (S)-Malate. Reaction R01082 (bgla_1g28710, bgla_1g26260, bgla_1g26250, bgla_1g10100), as in step 9 of module M00009.
8) (S)-Malate <=> Oxaloacetate. Reaction R00342 (bgla_2g18330, bgla_2g27630), as in step 10 of module M00009.

Gluconeogenesis, oxaloacetate => fructose-6P (module M00003, complete in this genome)
1) Oxaloacetate <=> Phosphoenolpyruvate. GTP + Oxaloacetate <=> GDP + Phosphoenolpyruvate + CO2 (R00431, EC 4.1.1.32). Catalysed by phosphoenolpyruvate carboxykinase (GTP): bgla_1g13120. Alternatively: ITP + Oxaloacetate <=> IDP + Phosphoenolpyruvate + CO2 (R00726, EC 4.1.1.32). Catalysed by phosphoenolpyruvate carboxykinase (GTP): bgla_1g13120.
2) Phosphoenolpyruvate <=> 2-Phospho-D-glycerate. 2-Phospho-D-glycerate <=> Phosphoenolpyruvate + H2O (R00658, EC 4.2.1.11). Catalysed by enolase 1/2/3: bgla_1g27760.
3) 2-Phospho-D-glycerate <=> 3-Phospho-D-glycerate (R01518, EC 5.4.2.11). Catalysed by 2,3-bisphosphoglycerate-dependent phosphoglycerate mutase: bgla_1g35480; 2,3-bisphosphoglycerate-dependent phosphoglycerate mutase: bgla_1g06130.
4) 3-Phospho-D-glycerate <=> 3-Phospho-D-glyceroyl phosphate. ATP + 3-Phospho-D-glycerate <=> ADP + 3-Phospho-D-glyceroyl phosphate (R01512, EC 2.7.2.3). Catalysed by phosphoglycerate kinase: bgla_1g33230.
5) 3-Phospho-D-glyceroyl phosphate <=> D-Glyceraldehyde 3-phosphate. Reaction R01061 or R01063.
6) D-Glyceraldehyde 3-phosphate <=> Glycerone phosphate (R01015, EC 5.3.1.1). Catalysed by triosephosphate isomerase (TIM): bgla_1g29310.
7) Glycerone phosphate + D-Glyceraldehyde 3-phosphate <=> D-Fructose 1,6-bisphosphate. D-Fructose 1,6-bisphosphate <=> Glycerone phosphate + D-Glyceraldehyde 3-phosphate (R01068, EC 4.1.2.13). Catalysed by fructose-bisphosphate aldolase, class II: bgla_1g33210.
8) D-Fructose 1,6-bisphosphate <=> D-Fructose 6-phosphate. D-Fructose 1,6-bisphosphate + H2O <=> D-Fructose 6-phosphate + Orthophosphate (R00762, EC 3.1.3.11). Catalysed by fructose-1,6-bisphosphatase I: bgla_1g09250.

Betaine degradation, bacteria, betaine => pyruvate (module M00975, complete in this genome)
1) Betaine <=> N,N-Dimethylglycine. Betaine + NADH + H+ + Oxygen <=> N,N-Dimethylglycine + NAD+ + Formaldehyde + H2O (R13016, EC 1.14.13.251). Catalysed by glycine betaine monooxygenase A: bgla_2g07660; glycine betaine monooxygenase B: bgla_2g07670.
2) N,N-Dimethylglycine <=> Sarcosine. N,N-Dimethylglycine + 2 Oxidized ferredoxin + H2O <=> Sarcosine + Formaldehyde + 2 Reduced ferredoxin + 2 H+ (R13028, EC 1.5.7.3). Catalysed by N,N-dimethylglycine/sarcosine dehydrogenase: bgla_2g07620; N,N-dimethylglycine/sarcosine dehydrogenase ferredoxin subunit: bgla_2g07630; N,N-dimethylglycine/sarcosine catabolism electron transfer flavoprotein subunit alpha: bgla_2g07640; N,N-dimethylglycine/sarcosine catabolism electron transfer flavoprotein subunit beta: bgla_2g07650.
3) Sarcosine <=> Glycine. Sarcosine + H2O + Oxygen <=> Glycine + Formaldehyde + Hydrogen peroxide (R00610, EC 1.5.3.1). Catalysed by sarcosine oxidase, subunit alpha: bgla_2g06670; sarcosine oxidase, subunit beta: bgla_2g06650; sarcosine oxidase, subunit delta: bgla_2g06660; sarcosine oxidase, subunit gamma: bgla_2g06680. Alternatively: Sarcosine + Tetrahydrofolate + Oxygen <=> Glycine + 5,10-Methylenetetrahydrofolate + Hydrogen peroxide (R12967, EC 1.5.3.24). Catalysed by sarcosine oxidase, subunit alpha: bgla_2g06670; sarcosine oxidase, subunit beta: bgla_2g06650; sarcosine oxidase, subunit delta: bgla_2g06660; sarcosine oxidase, subunit gamma: bgla_2g06680. Alternatively: Sarcosine + 2 Oxidized ferredoxin + H2O <=> Glycine + Formaldehyde + 2 Reduced ferredoxin + 2 H+ (R13029, EC 1.5.7.3). Catalysed by N,N-dimethylglycine/sarcosine dehydrogenase: bgla_2g07620; N,N-dimethylglycine/sarcosine dehydrogenase ferredoxin subunit: bgla_2g07630; N,N-dimethylglycine/sarcosine catabolism electron transfer flavoprotein subunit alpha: bgla_2g07640; N,N-dimethylglycine/sarcosine catabolism electron transfer flavoprotein subunit beta: bgla_2g07650.
4) Glycine <=> L-Serine. 5,10-Methylenetetrahydrofolate + Glycine + H2O <=> Tetrahydrofolate + L-Serine (R00945, EC 2.1.2.1). Catalysed by glycine hydroxymethyltransferase: bgla_1g07320, bgla_2g04800.
5) L-Serine <=> Pyruvate. L-Serine <=> Pyruvate + Ammonia (R00220, EC 4.3.1.17, 4.3.1.19). Catalysed by L-serine dehydratase: bgla_1g01160, bgla_2g06640; threonine dehydratase: bgla_1g24170, bgla_1g34460, bgla_2g09870, bgla_2g24970.

Glyoxylate cycle (module M00012, complete in this genome)
1) Acetyl-CoA + Oxaloacetate <=> Citrate. Reaction R00351 (bgla_1g14960, bgla_1g32410, bgla_2g18260, bgla_2g28770), as in step 1 of module M00009.
2) Citrate <=> cis-Aconitate. Reaction R01325 (bgla_2g18370, bgla_2g24090, bgla_1g19470), as in step 2 of module M00009.
3) cis-Aconitate <=> Isocitrate. Reaction R01900 (bgla_2g18370, bgla_2g24090, bgla_1g19470), as in step 2 of module M00009.
4) Isocitrate <=> Glyoxylate. Isocitrate <=> Succinate + Glyoxylate (R00479, EC 4.1.3.1). Catalysed by isocitrate/methylisocitrate lyase: bgla_1g25970.
5) Acetyl-CoA + Glyoxylate <=> (S)-Malate. (S)-Malate + CoA <=> Acetyl-CoA + H2O + Glyoxylate (R00472, EC 2.3.3.9). Catalysed by malate synthase: bgla_1g26010.
6) (S)-Malate <=> Oxaloacetate. Reaction R00342 (bgla_2g18330, bgla_2g27630), as in step 10 of module M00009.

Lysine biosynthesis, succinyl-DAP pathway, aspartate => lysine (module M00016, complete in this genome)
1) L-Aspartate <=> 4-Phospho-L-aspartate. ATP + L-Aspartate <=> ADP + 4-Phospho-L-aspartate (R00480, EC 2.7.2.4). Catalysed by aspartate kinase: bgla_1g26470.
2) 4-Phospho-L-aspartate <=> L-Aspartate 4-semialdehyde. L-Aspartate 4-semialdehyde + Orthophosphate + NADP+ <=> 4-Phospho-L-aspartate + NADPH + H+ (R02291, EC 1.2.1.11). Catalysed by aspartate-semialdehyde dehydrogenase: bgla_2g18170.
3) L-Aspartate 4-semialdehyde <=> (2S,4S)-4-Hydroxy-2,3,4,5-tetrahydrodipicolinate. L-Aspartate 4-semialdehyde + Pyruvate <=> (2S,4S)-4-Hydroxy-2,3,4,5-tetrahydrodipicolinate + H2O (R10147, EC 4.3.3.7). Catalysed by 4-hydroxy-tetrahydrodipicolinate synthase: bgla_2g23840, bgla_2g25230.
4) (2S,4S)-4-Hydroxy-2,3,4,5-tetrahydrodipicolinate <=> 2,3,4,5-Tetrahydrodipicolinate. Reaction R04198 or R04199.
5) 2,3,4,5-Tetrahydrodipicolinate <=> N-Succinyl-2-L-amino-6-oxoheptanedioate. Reaction R04365.
6) N-Succinyl-2-L-amino-6-oxoheptanedioate <=> N-Succinyl-LL-2,6-diaminoheptanedioate. N-Succinyl-LL-2,6-diaminoheptanedioate + 2-Oxoglutarate <=> N-Succinyl-2-L-amino-6-oxoheptanedioate + L-Glutamate (R04475, EC 2.6.1.17). Catalysed by acetylornithine/N-succinyldiaminopimelate aminotransferase: bgla_1g31960.
7) N-Succinyl-LL-2,6-diaminoheptanedioate <=> LL-2,6-Diaminoheptanedioate. N-Succinyl-LL-2,6-diaminoheptanedioate + H2O <=> Succinate + LL-2,6-Diaminoheptanedioate (R02734, EC 3.5.1.18). Catalysed by succinyl-diaminopimelate desuccinylase: bgla_4p3110.
8) LL-2,6-Diaminoheptanedioate <=> meso-2,6-Diaminoheptanedioate. Reaction R02735.
9) meso-2,6-Diaminoheptanedioate <=> L-Lysine. meso-2,6-Diaminoheptanedioate <=> L-Lysine + CO2 (R00451, EC 4.1.1.20). Catalysed by diaminopimelate decarboxylase: bgla_1g03400.

Threonine biosynthesis, aspartate => homoserine => threonine (module M00018, complete in this genome)
1) L-Aspartate <=> 4-Phospho-L-aspartate. Reaction R00480 (bgla_1g26470), as in step 1 of module M00016.
2) 4-Phospho-L-aspartate <=> L-Aspartate 4-semialdehyde. Reaction R02291 (bgla_2g18170), as in step 2 of module M00016.
3) L-Aspartate 4-semialdehyde <=> L-Homoserine. L-Homoserine + NAD+ <=> L-Aspartate 4-semialdehyde + NADH + H+ (R01773, EC 1.1.1.3). Catalysed by homoserine dehydrogenase: bgla_1g23230, bgla_2g04250. Alternatively: L-Homoserine + NADP+ <=> L-Aspartate 4-semialdehyde + NADPH + H+ (R01775, EC 1.1.1.3). Catalysed by homoserine dehydrogenase: bgla_1g23230, bgla_2g04250.
4) L-Homoserine <=> O-Phospho-L-homoserine. ATP + L-Homoserine <=> ADP + O-Phospho-L-homoserine (R01771, EC 2.7.1.39). Catalysed by homoserine kinase type II: bgla_2g21430.
5) O-Phospho-L-homoserine <=> L-Threonine. O-Phospho-L-homoserine + H2O <=> L-Threonine + Orthophosphate (R01466, EC 4.2.3.1). Catalysed by threonine synthase: bgla_1g23220.

Cobalamin biosynthesis, cobyrinate a,c-diamide => cobalamin (module M00122, complete in this genome)
1) Cob(II)yrinate a,c diamide <=> Adenosyl cobyrinate a,c diamide. Reaction R12184.
2) Adenosyl cobyrinate a,c diamide <=> Adenosyl cobyrinate hexaamide. Reaction R05225.
3) Adenosyl cobyrinate hexaamide <=> Adenosyl cobinamide. ATP + Adenosyl cobyrinate hexaamide + (R)-1-Aminopropan-2-ol <=> ADP + Orthophosphate + Adenosyl cobinamide (R07302, EC 6.3.1.10). Catalysed by adenosylcobinamide-phosphate synthase: bgla_1g09920.
4) Adenosyl cobinamide <=> Adenosyl cobinamide phosphate. Adenosyl cobinamide + ATP <=> Adenosyl cobinamide phosphate + ADP (R05221, EC 2.7.1.156). Catalysed by adenosylcobinamide kinase / adenosylcobinamide-phosphate guanylyltransferase: bgla_1g31390. Alternatively: Adenosyl cobinamide + GTP <=> Adenosyl cobinamide phosphate + GDP (R06558, EC 2.7.1.156). Catalysed by adenosylcobinamide kinase / adenosylcobinamide-phosphate guanylyltransferase: bgla_1g31390.
- Alternative to steps 3-4: Adenosyl cobyrinate hexaamide <=> Adenosyl cobinamide phosphate. Adenosyl cobyrinate hexaamide + D-1-Aminopropan-2-ol O-phosphate + ATP <=> Adenosyl cobinamide phosphate + ADP + Orthophosphate (R06529, EC 6.3.1.10). Catalysed by adenosylcobinamide-phosphate synthase: bgla_1g09920.
5) Adenosyl cobinamide phosphate <=> Adenosine-GDP-cobinamide. Adenosyl cobinamide phosphate + GTP <=> Adenosine-GDP-cobinamide + Diphosphate (R05222, EC 2.7.7.62). Catalysed by adenosylcobinamide kinase / adenosylcobinamide-phosphate guanylyltransferase: bgla_1g31390.
6) New starting compound: Dimethylbenzimidazole <=> N1-(5-Phospho-alpha-D-ribosyl)-5,6-dimethylbenzimidazole. Reaction R04148.
7) N1-(5-Phospho-alpha-D-ribosyl)-5,6-dimethylbenzimidazole <=> alpha-Ribazole. Reaction R04594.
8) Adenosine-GDP-cobinamide + alpha-Ribazole <=> Cobamide coenzyme. Reaction R05223.

PreQ1 biosynthesis, GTP => 7-Aminomethyl-7-deazaguanine (module M00988, complete in this genome)
1) GTP <=> Formamidopyrimidine nucleoside triphosphate. GTP + H2O <=> Formamidopyrimidine nucleoside triphosphate (R00428, EC 3.5.4.16). Catalysed by GTP cyclohydrolase IB: bgla_2g21290.
2) Formamidopyrimidine nucleoside triphosphate <=> 2,5-Diaminopyrimidine nucleoside triphosphate. Formamidopyrimidine nucleoside triphosphate + H2O <=> 2,5-Diaminopyrimidine nucleoside triphosphate + Formate (R05046, EC 3.5.4.16). Catalysed by GTP cyclohydrolase IB: bgla_2g21290.
3) 2,5-Diaminopyrimidine nucleoside triphosphate <=> 2,5-Diamino-6-(5'-triphosphoryl-3',4'-trihydroxy-2'-oxopentyl)-amino-4-oxopyrimidine (R05048, EC 3.5.4.16). Catalysed by GTP cyclohydrolase IB: bgla_2g21290.
4) 2,5-Diamino-6-(5'-triphosphoryl-3',4'-trihydroxy-2'-oxopentyl)-amino-4-oxopyrimidine <=> 7,8-Dihydroneopterin 3'-triphosphate. 7,8-Dihydroneopterin 3'-triphosphate + H2O <=> 2,5-Diamino-6-(5'-triphosphoryl-3',4'-trihydroxy-2'-oxopentyl)-amino-4-oxopyrimidine (R04639, EC 3.5.4.16). Catalysed by GTP cyclohydrolase IB: bgla_2g21290.
5) 7,8-Dihydroneopterin 3'-triphosphate <=> 6-Carboxy-5,6,7,8-tetrahydropterin. 7,8-Dihydroneopterin 3'-triphosphate + H2O <=> 6-Carboxy-5,6,7,8-tetrahydropterin + Acetaldehyde + Triphosphate (R09959, EC 4.1.2.50). Catalysed by 6-pyruvoyltetrahydropterin/6-carboxytetrahydropterin synthase: bgla_1g38220.
6) 6-Carboxy-5,6,7,8-tetrahydropterin <=> 7-Carboxy-7-carbaguanine. Reaction R10002.
7) 7-Carboxy-7-carbaguanine <=> 7-Cyano-7-carbaguanine. Reaction R09978.
8) 7-Cyano-7-carbaguanine <=> 7-Aminomethyl-7-carbaguanine. Reaction R07605.

Tryptophan biosynthesis, chorismate => tryptophan (module M00023, complete in this genome)
1) Chorismate <=> Anthranilate. Chorismate + Ammonia <=> Anthranilate + Pyruvate + H2O (R00985, EC 4.1.3.27). Catalysed by anthranilate synthase component I: bgla_1g04760; anthranilate synthase component II: bgla_1g04750, bgla_1g16580. Alternatively: Chorismate + L-Glutamine <=> Anthranilate + Pyruvate + L-Glutamate (R00986, EC 4.1.3.27). Catalysed by anthranilate synthase component I: bgla_1g04760; anthranilate synthase component II: bgla_1g04750, bgla_1g16580.
2) Anthranilate <=> N-(5-Phospho-D-ribosyl)anthranilate. Reaction R01073.
3) N-(5-Phospho-D-ribosyl)anthranilate <=> 1-(2-Carboxyphenylamino)-1-deoxy-D-ribulose 5-phosphate. Reaction R03509.
4) 1-(2-Carboxyphenylamino)-1-deoxy-D-ribulose 5-phosphate <=> Indoleglycerol phosphate. 1-(2-Carboxyphenylamino)-1-deoxy-D-ribulose 5-phosphate <=> Indoleglycerol phosphate + CO2 + H2O (R03508, EC 4.1.1.48). Catalysed by indole-3-glycerol phosphate synthase: bgla_1g04730.
5) Indoleglycerol phosphate <=> L-Tryptophan. L-Serine + Indoleglycerol phosphate <=> L-Tryptophan + D-Glyceraldehyde 3-phosphate + H2O (R02722, EC 4.2.1.20). Catalysed by tryptophan synthase alpha chain: bgla_2g18110; tryptophan synthase beta chain: bgla_2g18130.

Pyrimidine degradation, uracil => beta-alanine, thymine => 3-aminoisobutanoate (module M00046, complete in this genome)
1) Uracil <=> 5,6-Dihydrouracil. Reaction R00978 or R00977.
2) 5,6-Dihydrouracil <=> 3-Ureidopropionate. 5,6-Dihydrouracil + H2O <=> 3-Ureidopropionate (R02269, EC 3.5.2.2). Catalysed by dihydropyrimidinase: bgla_2g17610.
3) 3-Ureidopropionate <=> beta-Alanine. 3-Ureidopropionate + H2O <=> beta-Alanine + CO2 + Ammonia (R00905, EC 3.5.1.6). Catalysed by beta-ureidopropionase / N-carbamoyl-L-amino-acid hydrolase: bgla_2g29420.
4) New starting compound: Thymine <=> (R)-5,6-Dihydrothymine. Reaction R01415 or R11026.
5) (R)-5,6-Dihydrothymine <=> (R)-3-Ureidoisobutyrate. (R)-5,6-Dihydrothymine + H2O <=> (R)-3-Ureidoisobutyrate (R03055, EC 3.5.2.2). Catalysed by dihydropyrimidinase: bgla_2g17610.
6) (R)-3-Ureidoisobutyrate <=> (R)-3-Amino-2-methylpropanoate. (R)-3-Ureidoisobutyrate + H2O <=> (R)-3-Amino-2-methylpropanoate + CO2 + Ammonia (R04666, EC 3.5.1.6). Catalysed by beta-ureidopropionase / N-carbamoyl-L-amino-acid hydrolase: bgla_2g29420.

Assimilatory sulfate reduction, sulfate => H2S (module M00176, complete in this genome)
1) Sulfate <=> Adenylyl sulfate. ATP + Sulfate <=> Diphosphate + Adenylyl sulfate (R00529, EC 2.7.7.4). Catalysed by sulfate adenylyltransferase subunit 1: bgla_1g31650; sulfate adenylyltransferase subunit 2: bgla_1g31660.
2) Adenylyl sulfate <=> 3'-Phosphoadenylyl sulfate. ATP + Adenylyl sulfate <=> ADP + 3'-Phosphoadenylyl sulfate (R00509, EC 2.7.1.25). Catalysed by adenylylsulfate kinase: bgla_2g11990.
3) 3'-Phosphoadenylyl sulfate <=> Sulfite. Thioredoxin + 3'-Phosphoadenylyl sulfate <=> Thioredoxin disulfide + Sulfite + Adenosine 3',5'-bisphosphate (R02021, EC 1.8.4.8). Catalysed by phosphoadenosine phosphosulfate reductase: bgla_1g31670.
4) Sulfite <=> Hydrogen sulfide. Hydrogen sulfide + 3 NADP+ + 3 H2O <=> Sulfite + 3 NADPH + 3 H+ (R00858, EC 1.8.1.2). Catalysed by sulfite reductase (NADPH) flavoprotein alpha-component: bgla_2g16770; sulfite reductase (NADPH) hemoprotein beta-component: bgla_1g31690, bgla_2g04510.

UDP-Glc biosynthesis, Glc => UDP-Glc (module M00549, complete in this genome)
1) alpha-D-Glucose <=> alpha-D-Glucose 6-phosphate. ATP + alpha-D-Glucose <=> ADP + alpha-D-Glucose 6-phosphate (R01786, EC 2.7.1.2). Catalysed by glucokinase: bgla_1g08700. Alternatively: Polyphosphate + alpha-D-Glucose <=> Polyphosphate + alpha-D-Glucose 6-phosphate (R02189, EC 2.7.1.63). Catalysed by polyphosphate glucokinase: bgla_2g15650.
2) alpha-D-Glucose 6-phosphate <=> D-Glucose 1-phosphate. D-Glucose 1-phosphate <=> alpha-D-Glucose 6-phosphate (R00959, EC 5.4.2.2). Catalysed by phosphomannomutase / phosphoglucomutase: bgla_1g08080.
3) D-Glucose 1-phosphate <=> UDP-glucose. UTP + D-Glucose 1-phosphate <=> Diphosphate + UDP-glucose (R00289, EC 2.7.7.9). Catalysed by UTP--glucose-1-phosphate uridylyltransferase: bgla_1g15820, bgla_1g17440, bgla_2g07940, bgla_2g17950.

Glycine cleavage system (module M00621, complete in this genome)
1) Glycine + Lipoylprotein <=> [Protein]-S8-aminomethyldihydrolipoyllysine + CO2 (R03425, EC 1.4.4.2). Catalysed by glycine cleavage system P protein (glycine dehydrogenase): bgla_1g01180.
2) [Protein]-S8-aminomethyldihydrolipoyllysine + Tetrahydrofolate <=> Dihydrolipoylprotein + 5,10-Methylenetetrahydrofolate + Ammonia (R04125, EC 2.1.2.10). Catalysed by glycine cleavage system T protein (aminomethyltransferase): bgla_1g01200.
3) Dihydrolipoylprotein <=> Lipoylprotein. Dihydrolipoylprotein + NAD+ <=> Lipoylprotein + NADH + H+ (R03815, EC 1.8.1.4). Catalysed by dihydrolipoyl dehydrogenase: bgla_1g18080, bgla_1g28040, bgla_2g03070.
